One subsystem of model_project_jg_please_work (BioSystemsUM/biomeneco), a genome-scale metabolic model of an organism or community that the file does not name: 8 reactions and 9 genes.

1. 6-Mercaptopurine ribonucleoside triphosphate + H2O => 6-Thioinosine-5'-monophosphate + Diphosphate, EC 3.6.1.66
   6-Mercaptopurine ribonucleoside triphosphate + H2O => Diphosphate + 6-Thioinosine-5'-monophosphate + H+  (inlasmic)
   Genes: WP_010873155.1

2. ATP + 5-Fluorodeoxyuridine diphosphate <=> ADP + 5-Fluorodeoxyuridine triphosphate, EC 2.7.4.6
   ATP + H+ + 5-Fluorodeoxyuridine diphosphate <=> ADP + 5-Fluorodeoxyuridine triphosphate  (inlasmic)
   Genes: WP_010873220.1

3. Isoniazid + Hydrogen peroxide <=> Isonicotinoyl radical + Diimine + 2 H2O, EC 1.11.1.21, 1.11.2.2
   Isoniazid + Hydrogen peroxide + H+ <=> Diimine + 2 H2O + Isonicotinoyl radical  (inlasmic)
   Genes: WP_020861737.1

4. 5-Fluorodeoxyuridine diphosphate + Thioredoxin disulfide + H2O <=> 5-Fluorouridine diphosphate + Thioredoxin, EC 1.17.4.1
   Thioredoxin disulfide + H2O + 5-Fluorodeoxyuridine diphosphate <=> 5-Fluorouridine diphosphate + Thioredoxin  (inlasmic)
   Genes: WP_010872954.1 or WP_010874332.1

5. ATP + 5-Fluorouridine diphosphate <=> ADP + 5-Fluorouridine triphosphate, EC 2.7.4.6
   5-Fluorouridine diphosphate + ATP + H+ <=> ADP + 5-Fluorouridine triphosphate  (inlasmic)
   Genes: WP_010873220.1

6. 5'-Deoxy-5-fluorocytidine + H2O <=> 5'-Deoxy-5-fluorouridine + Ammonia, EC 3.5.4.5
   5'-Deoxy-5-fluorocytidine + H2O + H+ <=> 5'-Deoxy-5-fluorouridine + Ammonia  (inlasmic)
   Genes: WP_011153853.1 or WP_011153644.1

7. 6-Thioxanthine 5'-monophosphate + ATP + L-Glutamine + H2O => 6-Thioguanosine monophosphate + AMP + Diphosphate + L-Glutamate, EC 6.3.5.2
   L-Glutamine + ATP + H2O + 6-Thioxanthine 5'-monophosphate => Diphosphate + AMP + L-Glutamate + H+ + 6-Thioguanosine monophosphate  (inlasmic)
   Genes: WP_010873437.1

8. 5-FU + 5-Phospho-alpha-D-ribose 1-diphosphate => 5-Fluorouridine monophosphate + Diphosphate, EC 2.4.2.10
   5-FU + 5-Phospho-alpha-D-ribose 1-diphosphate + H+ => Diphosphate + 5-Fluorouridine monophosphate  (inlasmic)
   Genes: WP_010873305.1

Subsystem: Drug metabolism - other enzymes